One subsystem of EMBL GEMs Actinomyces johnsonii F0542, a genome-scale metabolic model of Actinomyces johnsonii F0542: 79 reactions and 4 genes.
The model file names no subsystems; reactions are grouped by the subsystem or pathway that their identifiers have in BiGG, VMH, KEGG or MetaCyc, so a group may be only a fragment of its pathway.

1. 3 hydroxyphenylacetic acid transport via diffusion extracellular to periplasm
   3 Hydroxyphenylacetic acid [extracellular space] <-> 3 Hydroxyphenylacetic acid [periplasm]
   Genes: WP_021609985.1

2. LalaDgluMdapDala (pentapeptide) transport via diffusion (extracellular to periplasm)
   L-alanine-D-glutamate-meso-2,6-diaminoheptanedioate-D-alanine [extracellular space] <-> L-alanine-D-glutamate-meso-2,6-diaminoheptanedioate-D-alanine [periplasm]

3. N-Acetyl-D-glucosamine transport via diffusion (extracellular to periplasm)
   N-Acetyl-D-glucosamine [extracellular space] <-> N-Acetyl-D-glucosamine [periplasm]

4. Acetate transport via diffusion (extracellular to periplasm)
   Acetate [extracellular space] <-> Acetate [periplasm]
   Genes: WP_021608845.1

5. Adenine transport via diffusion (extracellular to periplasm)
   Adenine [extracellular space] <-> Adenine [periplasm]

6. Agmatine transport via diffusion (extracellular to periplasm)
   Agmatine [extracellular space] <-> Agmatine [periplasm]

7. L-alanine transport via diffusion (extracellular to periplasm)
   L-Alanine [extracellular space] <-> L-Alanine [periplasm]

8. GlcNAc-anhMurNAc transport via diffusion (extracellular to periplasm)
   N-Acetyl-D-glucosamine(anhydrous)N-Acetylmuramic acid [extracellular space] <-> N-Acetyl-D-glucosamine(anhydrous)N-Acetylmuramic acid [periplasm]

9. L-asparagine transport via diffusion (extracellular to periplasm)
   L-Asparagine [extracellular space] <-> L-Asparagine [periplasm]

10. Beta-alanine transport via diffusion (extracellular to periplasm)
   Beta-Alanine [extracellular space] <-> Beta-Alanine [periplasm]

11. Butyrate transport via diffusion (extracellular to periplasm)
   Butyrate (n-C4:0) [extracellular space] <-> Butyrate (n-C4:0) [periplasm]
   Genes: WP_021608845.1

12. Calcium (Ca+2) transport via diffusion (extracellular to periplasm), EC 3.6.3.8
   Calcium [extracellular space] <-> Calcium [periplasm]
   Genes: WP_021608845.1

13. Cadmium (Cd+2) transport via diffusion (extracellular to periplasm)
   Cadmium [extracellular space] <-> Cadmium [periplasm]
   Genes: WP_021608845.1

14. Choline transport via diffusion (extracellular to periplasm)
   Choline [extracellular space] <-> Choline [periplasm]

15. Cellobiose transport transport via diffusion extracellular to periplasm
   Cellobiose [extracellular space] <-> Cellobiose [periplasm]
   Genes: WP_021609985.1

16. Cellobiose transport via permease
   Cellobiose [periplasm] -> Cellobiose [cytosol]

17. Chloride (Cl-1) transport via diffusion (extracellular to periplasm)
   Chloride [extracellular space] <-> Chloride [periplasm]
   Genes: WP_021608845.1

18. CO2 transport via diffusion (extracellular to periplasm)
   CO2 [extracellular space] <-> CO2 [periplasm]
   Genes: WP_021608845.1

19. Cobalt (Co+2) transport via diffusion (extracellular to periplasm)
   Co2+ [extracellular space] <-> Co2+ [periplasm]
   Genes: WP_021608845.1

20. L-carnitine transport via diffusion (extracellular to periplasm)
   L-Carnitine [extracellular space] <-> L-Carnitine [periplasm]

21. Copper (Cu+2) transport via diffusion (extracellular to periplasm)
   Cu2+ [extracellular space] <-> Cu2+ [periplasm]
   Genes: WP_021608845.1

22. L-cysteine transport via diffusion (extracellular to periplasm)
   L-Cysteine [extracellular space] <-> L-Cysteine [periplasm]

23. D-arabinose transport via diffusion (extracellular to periplasm)
   D Arabinose [extracellular space] <-> D Arabinose [periplasm]
   Genes: WP_021609985.1

24. Decanoate transport via diffusion (extracellular to periplasm)
   Decanoate (n-C10:0) [extracellular space] <-> Decanoate (n-C10:0) [periplasm]

25. D-lactate transport via diffusion (extracellular to periplasm)
   D-Lactate [extracellular space] <-> D-Lactate [periplasm]

26. D-serine transport via diffusion (extracellular to periplasm)
   D-Serine [extracellular space] <-> D-Serine [periplasm]

27. Ethanol transport via diffusion (extracellular to periplasm)
   Ethanol [extracellular space] <-> Ethanol [periplasm]
   Genes: WP_021608845.1

28. Iron (II) transport via diffusion (extracellular to periplasm)
   Fe2+ [extracellular space] <-> Fe2+ [periplasm]
   Genes: WP_021608845.1

29. Iron (III) transport via diffusion (extracellular to periplasm)
   Fe3+ [extracellular space] <-> Fe3+ [periplasm]
   Genes: WP_021608845.1

30. Formate transport via diffusion (extracellular to periplasm)
   Formate [extracellular space] <-> Formate [periplasm]
   Genes: WP_021608845.1

31. D-fructose transport via diffusion (extracellular to periplasm)
   D-Fructose [extracellular space] <-> D-Fructose [periplasm]

32. L-fucose transport via diffusion (extracellular to periplasm)
   L-Fucose [extracellular space] <-> L-Fucose [periplasm]

33. D-gluconate transport via diffusion (extracellular to periplasm)
   D-Gluconate [extracellular space] <-> D-Gluconate [periplasm]

34. Glucose transport via diffusion (extracellular to periplasm)
   D-Glucose [extracellular space] <-> D-Glucose [periplasm]

35. D-glucuronat transport via diffusion (extracellular to periplasm)
   D-Glucuronate [extracellular space] <-> D-Glucuronate [periplasm]
   Genes: WP_021608845.1

36. L-glutamine transport via diffusion (extracellular to periplasm)
   L-Glutamine [extracellular space] <-> L-Glutamine [periplasm]

37. L-glutamate transport via diffusion (extracellular to periplasm)
   L-Glutamate [extracellular space] <-> L-Glutamate [periplasm]

38. Glycine betaine transport via diffusion (extracellular to periplasm)
   Glycine betaine [extracellular space] <-> Glycine betaine [periplasm]

39. Glycerol-3-phosphate transport via diffusion (extracellular to periplasm)
   Glycerol 3-phosphate [extracellular space] <-> Glycerol 3-phosphate [periplasm]

40. Glycerol transport via diffusion (extracellular to periplasm)
   Glycerol [extracellular space] <-> Glycerol [periplasm]
   Genes: WP_021608845.1

41. Glycine transport via diffusion (extracellular to periplasm)
   Glycine [extracellular space] <-> Glycine [periplasm]

42. H2O transport via diffusion (extracellular to periplasm)
   H2O [extracellular space] <-> H2O [periplasm]
   Genes: WP_021608845.1 or WP_051263480.1 (can also be spontaneous)

43. Hydrogen transport via diffusion (extracellular to periplasm)
   H2 [extracellular space] <-> H2 [periplasm]
   Genes: WP_021608845.1

44. 3-hydroxycinnamic acid transport via diffusion (extracellular to periplasm)
   3-hydroxycinnamic acid [extracellular space] <-> 3-hydroxycinnamic acid [periplasm]

45. 3-(3-hydroxyphenyl)propionate transport via diffusion (extracellular to periplasm)
   3-(3-hydroxy-phenyl)propionate [extracellular space] <-> 3-(3-hydroxy-phenyl)propionate [periplasm]

46. Proton transport via diffusion (extracellular to periplasm)
   H+ [extracellular space] <-> H+ [periplasm]
   Genes: WP_021608845.1

47. Hexanoate transport via diffusion (extracellular to periplasm)
   Hexanoate (n-C6:0) [extracellular space] <-> Hexanoate (n-C6:0) [periplasm]

48. Hypoxanthine transport via diffusion (extracellular to periplasm)
   Hypoxanthine [extracellular space] <-> Hypoxanthine [periplasm]
   Genes: WP_021608845.1

49. L-isoleucine transport via diffusion (extracellular to periplasm)
   L-Isoleucine [extracellular space] <-> L-Isoleucine [periplasm]
   Genes: WP_021608845.1

50. Inositol transport via diffusion (extracellular to periplasm)
   Myo-Inositol [extracellular space] <-> Myo-Inositol [periplasm]

51. Potassium transport via diffusion (extracellular to periplasm)
   Potassium [extracellular space] <-> Potassium [periplasm]
   Genes: WP_021608845.1

52. L-leucine transport via diffusion (extracellular to periplasm)
   L-Leucine [extracellular space] <-> L-Leucine [periplasm]
   Genes: WP_021608845.1

53. L-lactate transport via diffusion (extracellular to periplasm)
   L-Lactate [extracellular space] <-> L-Lactate [periplasm]

54. L-lysine transport via diffusion (extracellular to periplasm)
   L-Lysine [extracellular space] <-> L-Lysine [periplasm]
   Genes: WP_021608845.1

55. Malate transport via diffusion (extracellular to periplasm)
   L-Malate [extracellular space] <-> L-Malate [periplasm]

56. Methanol transport via diffusion (extracellular to periplasm)
   Methanol [extracellular space] <-> Methanol [periplasm]
   Genes: WP_021608845.1

57. Magnesium (Mg+2) transport via diffusion (extracellular to periplasm)
   Magnesium [extracellular space] <-> Magnesium [periplasm]
   Genes: WP_021608845.1

58. S-methyl-L-methionine transport via diffusion (extracellular to periplasm)
   S-Methyl-L-methionine [extracellular space] <-> S-Methyl-L-methionine [periplasm]

59. Manganese (Mn+2) transport via diffusion (extracellular to periplasm)
   Mn2+ [extracellular space] <-> Mn2+ [periplasm]
   Genes: WP_021608845.1

60. Nitrious oxide transport via diffusion (extracellular to periplasm)
   Nitrous oxide [extracellular space] <-> Nitrous oxide [periplasm]

61. Sodium transport via diffusion (extracellular to periplasm)
   Sodium [extracellular space] <-> Sodium [periplasm]
   Genes: WP_021608845.1

62. Ammonia transport via diffusion (extracellular to periplasm)
   Ammonium [extracellular space] <-> Ammonium [periplasm]
   Genes: WP_021608845.1 (can also be spontaneous)

63. Nickel transport via diffusion (extracellular to periplasm)
   Nickel [extracellular space] <-> Nickel [periplasm]
   Genes: WP_021608845.1

64. Nitrite transport via diffusion (extracellular to periplasm)
   Nitrite [extracellular space] <-> Nitrite [periplasm]
   Genes: WP_021608845.1

65. Nitrate transport via diffusion (extracellular to periplasm)
   Nitrate [extracellular space] <-> Nitrate [periplasm]
   Genes: WP_021608845.1

66. Octanoate transport via diffusion (extracellular to periplasm)
   Octanoate (n-C8:0) [extracellular space] <-> Octanoate (n-C8:0) [periplasm]

67. Ornithine transport via diffusion (extracellular to periplasm)
   Ornithine [extracellular space] <-> Ornithine [periplasm]

68. Phosphate transport via diffusion (extracellular to periplasm)
   Phosphate [extracellular space] <-> Phosphate [periplasm]
   Genes: WP_021608845.1

69. Propionate transport via diffusion
   Propionate (n-C3:0) [extracellular space] <-> Propionate (n-C3:0) [periplasm]
   Genes: WP_021608845.1

70. Pyruvate transport via diffusion (extracellular to periplasm)
   Pyruvate [extracellular space] <-> Pyruvate [periplasm]
   Genes: WP_021608845.1

71. Ribose transport via diffusion (extracellular to periplasm)
   D-Ribose [extracellular space] <-> D-Ribose [periplasm]

72. Sulfate transport via diffusion (extracellular to periplasm)
   Sulfate [extracellular space] <-> Sulfate [periplasm]
   Genes: WP_021608845.1

73. Succinate transport via diffusion (extracellular to periplasm)
   Succinate [extracellular space] <-> Succinate [periplasm]

74. UMP transport via diffusion (extracellular to periplasm)
   UMP [extracellular space] <-> UMP [periplasm]

75. Uracil transport via diffusion (extracellular to periplasm)
   Uracil [extracellular space] <-> Uracil [periplasm]

76. Urea transport via diffusion (extracellular to periplasm)
   Urea [extracellular space] <-> Urea [periplasm]
   Genes: WP_034474207.1

77. L-valine transport via diffusion (extracellular to periplasm)
   L-Valine [extracellular space] <-> L-Valine [periplasm]
   Genes: WP_021608845.1

78. L-xylulose transport via diffusion (extracellular to periplasm)
   L-Xylulose [extracellular space] <-> L-Xylulose [periplasm]

79. Zinc (Zn+2) transport via diffusion (extracellular to periplasm)
   Zinc [extracellular space] <-> Zinc [periplasm]
   Genes: WP_021608845.1

Subsystem: Transport, Outer Membrane Porin